One subsystem of AGORA2 Staphylococcus aureus M1109, a genome-scale metabolic model of Staphylococcus aureus M1109, version 2.01: 24 reactions and 18 genes.

reaction | equation | compartment | EC | gene rule | PMID
4-amino-4-deoxychorismate synthase | chorismate + L-glutamine → 4-amino-4-deoxychorismate + L-glutamate | cytosol | 2.6.1.85 | 1169265.3.1321_21.peg or 1169265.3.1322_22.peg | -
4-aminobenzoate synthase | 4-amino-4-deoxychorismate → 4-Aminobenzoate + H+ + Pyruvate | cytosol | 4.1.3.38 | 1169265.3.1322_22.peg or 1169265.3.1323.peg | -
dihydropteroate synthase | 2-Amino-4-hydroxy-6-hydroxymethyl-7,8-dihydropteridine + 4-Aminobenzoate → Dihydropteroate + H2O | cytosol | 2.5.1.15 | WW5_RS14945 | -
dihydrofolate synthase | ATP + Dihydropteroate + L-glutamate → ADP + 7,8-Dihydrofolate + H+ + phosphate | cytosol | 6.3.2.12 | 1169265.3.2385_11_19.peg | -
dihydrofolate reductase | 7,8-Dihydrofolate + NADP+ ⇌ Folate + NADPH | cytosol | 1.5.1.3 | WW5_RS06010 | -
Dihydrofolate Reductase | 7,8-Dihydrofolate + H+ + NADPH ⇌ NADP+ + 5,6,7,8-Tetrahydrofolate | cytosol | 1.5.1.3 | 1169265.3.2146_12.peg | -
TetrahydrofolateL-glutamate gamma-ligase (ADP-forming) | ATP + L-glutamate + 5,6,7,8-Tetrahydrofolate → ADP + H+ + phosphate + Tetrahydrofolyl-[Glu](2) | cytosol | 6.3.2.17 | 1169265.3.2385_11_19.peg | -
Formate-Tetrahydrofolate Ligase | ATP + Formate + 5,6,7,8-Tetrahydrofolate → 10-Formyltetrahydrofolate + ADP + phosphate | cytosol | 6.3.2.17 | WW5_RS07480 | -
Folylpolyglutamate Synthetase (10Fthf) | 10-Formyltetrahydrofolate + ATP + 4 L-glutamate → 10-formyltetrahydrofolate-[Glu](5) + ADP + 3 H2O + H+ + phosphate | cytosol | 6.3.2.17 | WW5_RS07145 and WW5_RS07145 | -
Methenyltetrahydrofolate Cyclohydrolase | H2O + 5,10-Methenyltetrahydrofolate ⇌ 10-Formyltetrahydrofolate + H+ | cytosol | 3.5.4.9 | WW5_RS07480 or (WW5_RS17675 and WW5_RS17675) | -
dihydropteroate synthase | 2-Amino-4-hydroxy-6-hydroxymethyl-7,8-dihydropteridine diphosphate + 4-Aminobenzoate → Dihydropteroate + Diphosphate | cytosol | 2.5.1.15 | 1169265.3.1122.peg | -
alkaline phosphatase (Dihydroneopterin) | 7,8-dihydroneopterin 3-triphosphate(4-) + 3 H2O → Dihydroneopterin + 2 H+ + 3 phosphate | cytosol | 3.1.3.1 | WW5_RS12160 | -
dihydroneopterin aldolase | Dihydroneopterin → 2-Amino-4-hydroxy-6-hydroxymethyl-7,8-dihydropteridine + glycolaldehyde | cytosol | 4.1.2.25 | 1169265.3.1123_7.peg | -
2-amino-4-hydroxy-6-hydroxymethyldihydropteridine diphosphokinase | 2-Amino-4-hydroxy-6-hydroxymethyl-7,8-dihydropteridine + ATP → 2-Amino-4-hydroxy-6-hydroxymethyl-7,8-dihydropteridine diphosphate + AMP + H+ | cytosol | 2.7.6.3 | 1169265.3.1124.peg | -
Meso-diaminopimelate D-dehydrogenase | meso-2,6-Diaminoheptanedioate + H2O + NADP+ ⇌ H+ + L-2-Amino-6-oxopimelate + NADPH + Ammonium | cytosol | 1.4.1.16 | 1169265.3.2121.peg | -
Dihydroneopterin triphosphate pyrophosphatase | 7,8-dihydroneopterin 3-triphosphate(4-) + H2O → Dihydroneopterin monophosphate + H+ + Diphosphate | cytosol | 3.6.1.- | - | -
Dihydroneopterin monophosphate dephosphorylase | Dihydroneopterin monophosphate + H2O → Dihydroneopterin + phosphate | cytosol | 3.6.1.- | - | -
5-Formethyltetrahydrofolate Cyclo-Ligase | 5-formyltetrahydrofolate(2-) + ATP → ADP + 5,10-Methenyltetrahydrofolate + phosphate | cytosol | 6.3.3.2 | WW5_RS06605 | -
Methylenetetrahydrofolate Dehydrogenase (NADP) | 5,10-Methylenetetrahydrofolate + NADP+ ⇌ 5,10-Methenyltetrahydrofolate + NADPH | cytosol | 1.5.1.5 | WW5_RS17675 and WW5_RS17675 | -
methylenetetrahydrofolate reductase NADPH2 | 5-Methyltetrahydrofolate + NADP+ ⇌ 2 H+ + 5,10-Methylenetetrahydrofolate + NADPH | cytosol | 1.5.1.20 | WW5_RS14285 | -
GTP 7, 8-8, 9-Dihydrolase | GTP + H2O → Formamidopyrimidine nucleoside triphosphate | cytosol | 3.5.4.16 | WW5_RS15285 | -
Formamidopyrimidine Nucleoside Triphosphate 7, 8-8, 9-Dihydrolase | Formamidopyrimidine nucleoside triphosphate + H2O → 2,5-Diaminopyrimidine nucleoside triphosphate + Formate + H+ | cytosol | 3.5.4.16 | WW5_RS15285 | -
GTP 7, 8-8, 9-Dihydrolase | 2,5-Diaminopyrimidine nucleoside triphosphate → 2,5-Diamino-6-(5-triphosphoryl-3,4-trihydroxy-2-oxopentyl)- amino-4-oxopyrimidine | cytosol | 3.5.4.16 | WW5_RS15285 | -
2-Amino-4-Hydroxy-6- (Erythro-1, 2, 3-Trihydroxypropyl) Dihydropteridine Triphosphate 7, 8-8, 9-Dihydrolase | 7,8-dihydroneopterin 3-triphosphate(4-) + H2O → 2,5-Diamino-6-(5-triphosphoryl-3,4-trihydroxy-2-oxopentyl)- amino-4-oxopyrimidine | cytosol | 3.5.4.16 | WW5_RS15285 | -

Genes: 1169265.3.1322_22.peg, 1169265.3.1323.peg, 1169265.3.1321_21.peg, WW5_RS12160, 1169265.3.2121.peg, WW5_RS06010, 1169265.3.2146_12.peg, 1169265.3.2385_11_19.peg, 1169265.3.1123_7.peg, WW5_RS14945, 1169265.3.1122.peg, WW5_RS07145, WW5_RS06605, WW5_RS07480, 1169265.3.1124.peg, WW5_RS14285, WW5_RS17675, WW5_RS15285

Subsystem: Folate metabolism